One subsystem of starting_model (opencobra/cobratoolbox), a genome-scale metabolic model of Homo sapiens: 44 reactions and 44 genes.

1. 5-Hydroxyindoleacetaldehyde:NAD+ oxidoreductase (mito), EC 1.2.1.3
   H2O + Nicotinamide adenine dinucleotide + (5-hydroxyindol-3-yl)acetaldehyde -> 2 proton + Nicotinamide adenine dinucleotide - reduced + 5-Hydroxyindoleacetate  (mitochondrion)
   Genes: (ALDH4A1) or (ALDH1B1) or (ALDH4A1) or (ALDH2)

2. 5-Hydroxykynurenamine decarboxy-lyase, EC 4.1.1.28
   proton + 5-hydroxykynurenine -> CO2 + 5-Hydroxykynurenamine  (cytosol)
   Genes: DDC

3. 5-Hydroxykynurenamine:oxygen oxidoreductase(deaminating)(flavin-containing), EC 1.4.3.4
   O2 + 5-Hydroxykynurenamine -> Hydrogen peroxide + Ammonium + 4,6-Dihydroxyquinoline  (cytosol)
   Genes: (MAOA) or (MAOB)

4. Acetyl-CoA C-acetyltransferase, EC 2.3.1.9
   2 Acetyl-CoA <-> Coenzyme A + Acetoacetyl-CoA  (cytosol)
   Genes: KRT17

5. ACACT1rm
   2 Acetyl-CoA <-> Coenzyme A + Acetoacetyl-CoA  (mitochondrion)
   Genes: (HADHA) and (HADHB) or (ACAT1)

6. 3-Hydroxybutanoyl-CoA:NAD+ oxidoreductase, mitochondria, EC 1.1.1.35
   proton + Nicotinamide adenine dinucleotide - reduced + Acetoacetyl-CoA <-> Nicotinamide adenine dinucleotide + (S)-3-Hydroxybutanoyl-CoA  (mitochondrion)
   Genes: (HSD17B10) or (HADH) or (HADHA) and (HADHB)

7. 3-Hydroxybutanoyl-CoA hydro-lyase, mitochondria, EC 4.2.1.150, 4.2.1.17, 4.2.1.55
   (S)-3-Hydroxybutanoyl-CoA <-> H2O + Crotonoyl-CoA  (mitochondrion)
   Genes: (AUH) or (HADHA) and (HADHB) or (ECHS1)

8. Aldehyde dehydrogenase  indole 3 acetaldehyde  NAD   mitochondrial, EC 1.2.1.3
   H2O + Nicotinamide adenine dinucleotide + indol-3-ylacetaldehyde -> 2 proton + Nicotinamide adenine dinucleotide - reduced + indole-3-acetate  (mitochondrion)
   Genes: (ALDH1B1) or (ALDH4A1) or (ALDH2) or (ALDH4A1)

9. Glutaryl-CoA dehydrogenase (mitochondria), EC 1.3.8.6, 1.3.99.7
   proton + glutaryl-CoA(5-) + Flavin adenine dinucleotide oxidized -> CO2 + Crotonoyl-CoA + Flavin adenine dinucleotide reduced  (mitochondrion)
   Genes: (GCDH) or (GCDH)

10. (S)-3-Hydroxybutanoyl-CoA:NAD oxidoreductase, EC 1.1.1.35
   proton + Nicotinamide adenine dinucleotide - reduced + Acetoacetyl-CoA <-> Nicotinamide adenine dinucleotide + (S)-3-Hydroxybutanoyl-CoA  (peroxisome)
   Genes: (EHHADH) or (HSD17B4)

11. (S)-3-Hydroxybutanoyl-CoA hydro-lyase, EC 4.2.1.150, 4.2.1.17, 4.2.1.55
   (S)-3-Hydroxybutanoyl-CoA <-> H2O + Crotonoyl-CoA  (peroxisome)
   Genes: (ECH1) or (EHHADH)

12. L-Tryptophan decarboxy-lyase, EC 4.1.1.28
   proton + L-tryptophan -> CO2 + tryptaminium  (cytosol)
   Genes: DDC

13. Tryptamine:oxygen oxidoreductase(deaminating)(flavin-containing), EC 1.4.3.21, 1.4.3.22, 1.4.3.4
   H2O + O2 + tryptaminium -> Hydrogen peroxide + Ammonium + indol-3-ylacetaldehyde  (cytosol)
   Genes: (MAOB) or (AOC1) or (MAOA) or (AOC2) or (AOC2)

14. Aldehyde dehydrogenase (indole-3-acetaldehyde, NAD), EC 1.2.1.3
   H2O + Nicotinamide adenine dinucleotide + indol-3-ylacetaldehyde -> 2 proton + Nicotinamide adenine dinucleotide - reduced + indole-3-acetate  (cytosol)
   Genes: (ALDH1A1) or (ALDH1A2) or (ALDH7A1) or (ALDH1A2) or (ALDH9A1) or (ALDH3A2) or (ALDH1A2)

15. L-Tryptophan,tetrahydrobiopterin:oxygen oxidoreductase (5-hydroxylating)
   O2 + 5,6,7,8-tetrahydrobiopterin + L-tryptophan -> 5-hydroxy-L-tryptophan + 4a-hydroxytetrahydrobiopterin  (cytosol)
   Genes: (TPH1) or (TPH2)

16. 5-Hydroxy-L-tryptophan decarboxy-lyase, EC 4.1.1.28
   proton + 5-hydroxy-L-tryptophan -> CO2 + serotonin(1+)  (cytosol)
   Genes: DDC

17. 5-Hydroxytryptamine:oxygen oxidoreductase(deaminating)(flavin-containing), EC 1.4.3.21, 1.4.3.22, 1.4.3.4
   H2O + O2 + serotonin(1+) -> Hydrogen peroxide + Ammonium + (5-hydroxyindol-3-yl)acetaldehyde  (cytosol)
   Genes: (MAOA) or (MAOB)

18. 5-Hydroxyindoleacetaldehyde:oxygen oxidoreductase, EC 1.2.3.1
   H2O + O2 + (5-hydroxyindol-3-yl)acetaldehyde -> Hydrogen peroxide + proton + 5-Hydroxyindoleacetate  (cytosol)
   Genes: AOX1

19. S-Adenosyl-L-methionine:N-acetylserotonin O-methyltransferase, EC 2.1.1.4
   S-Adenosyl-L-methionine + 5-Hydroxyindoleacetate -> proton + S-Adenosyl-L-homocysteine + 5-Methoxyindoleacetate  (cytosol)
   Genes: ASMT

20. 5-Hydroxyindoleacetaldehyde:NAD+ oxidoreductase, EC 1.2.1.3
   H2O + Nicotinamide adenine dinucleotide + (5-hydroxyindol-3-yl)acetaldehyde -> 2 proton + Nicotinamide adenine dinucleotide - reduced + 5-Hydroxyindoleacetate  (cytosol)
   Genes: (ALDH7A1) or (ALDH1A2) or (ALDH1A1) or (ALDH1A2) or (ALDH9A1) or (ALDH1A2) or (ALDH3A2)

21. 5-Hydroxytryptamine:oxygen 2,3-dioxygenase (indole-decyclizing), EC 1.13.11.52
   O2 + serotonin(1+) -> Formyl-5-hydroxykynurenamine  (cytosol)
   Genes: IDO1

22. Acetyl-CoA:aralkylamine N-acetyltransferase, EC 2.3.1.87
   serotonin(1+) + Acetyl-CoA -> proton + Coenzyme A + N-acetylserotonin  (cytosol)
   Genes: AANAT

23. S-Adenosyl-L-homocysteine:N-acetylserotonin O-methyltransferase, EC 2.1.1.4
   S-Adenosyl-L-methionine + N-acetylserotonin -> proton + S-Adenosyl-L-homocysteine + melatonin  (cytosol)
   Genes: ASMT

24. Melatonin:oxygen 2,3-dioxygenase (indole-decyclizing), EC 1.13.11.52
   O2 + melatonin -> Formyl-N-acetyl-5-methoxykynurenamine  (cytosol)
   Genes: IDO1

25. Melatonin:NADP oxidoreductase
   O2 + proton + Nicotinamide adenine dinucleotide phosphate - reduced + melatonin -> H2O + Nicotinamide adenine dinucleotide phosphate + 6-Hydroxymelatonin  (cytosol)
   Genes: (CYP2C19) or (CYP1A1) or (CYP1B1) or (CYP1A2)

26. S-Adenosyl-L-methionine:amine N-methyltransferase (srtn), EC 2.1.1.49
   S-Adenosyl-L-methionine + serotonin(1+) -> proton + S-Adenosyl-L-homocysteine + N-Methylserotonin  (cytosol)
   Genes: INMT

27. 5-Hydroxy-L-tryptophan:oxygen 2,3-dioxygenase (indole-decyclizing), EC 1.13.11.52
   O2 + 5-hydroxy-L-tryptophan -> 5-hydroxy-N-formylkynurenine  (cytosol)
   Genes: IDO1

28. L Tryptophanoxygen 2 3 oxidoreductase  decyclizing, EC 1.13.11.11, 1.13.11.52
   O2 + L-tryptophan -> N-formyl-L-kynurenine  (cytosol)
   Genes: TDO2

29. N Formyl L kynurenine amidohydrolase, EC 3.5.1.9
   H2O + N-formyl-L-kynurenine -> proton + Formate + L-kynurenine  (cytosol)

30. Kynureninase, EC 3.7.1.3
   H2O + L-kynurenine -> proton + L-alanine + Anthranilate  (cytosol)
   Genes: KYNU

31. Kynurenine 3 monooxygenase, EC 1.14.13.9
   O2 + proton + Nicotinamide adenine dinucleotide phosphate - reduced + L-kynurenine -> H2O + Nicotinamide adenine dinucleotide phosphate + 3-hydroxy-L-kynurenine  (cytosol)
   Genes: KMO

32. 3-Hydroxy-L-kynurenine:2-oxoglutarate aminotransferase, EC 2.6.1.7
   2-Oxoglutarate + 3-hydroxy-L-kynurenine -> L-glutamate(1-) + 4-(2-Amino-3-hydroxyphenyl)-2,4-dioxobutanoate  (cytosol)
   Genes: (AADAT) or (KYAT1) or (AADAT)

33. 3-Hydroxykynurenamine decarboxy-lyase, EC 4.1.1.-
   proton + 3-hydroxy-L-kynurenine -> CO2 + 3-Hydroxykynurenamine  (cytosol)
   Genes: DDC

34. 3-Hydroxykynurenamine:oxygen oxidoreductase(deaminating)(flavin-containing), EC 1.4.3.4
   O2 + 3-Hydroxykynurenamine -> Hydrogen peroxide + Ammonium + quinoline-4,8-diol  (cytosol)
   Genes: (MAOA) or (MAOB)

35. 3 Hydroxy L kynurenine hydrolase, EC 3.7.1.3
   H2O + 3-hydroxy-L-kynurenine -> 3-hydroxyanthranilate + L-alanine  (cytosol)
   Genes: KYNU

36. 3 hydroxyanthranilate 3 4 dioxygenase, EC 1.13.11.6
   O2 + 3-hydroxyanthranilate -> proton + cis,cis-2-amino-3-(3-oxoprop-1-enyl)but-2-enedioate  (cytosol)
   Genes: HAAO

37. Picolinic acid decarboxylase, EC 4.1.1.45
   proton + cis,cis-2-amino-3-(3-oxoprop-1-enyl)but-2-enedioate -> CO2 + 2-aminomuconate 6-semialdehyde(1-)  (cytosol)
   Genes: ACMSD

38. Aminomuconate-semialdehyde dehydrogenase, EC 1.2.1.32
   H2O + Nicotinamide adenine dinucleotide + 2-aminomuconate 6-semialdehyde(1-) -> 2 proton + Nicotinamide adenine dinucleotide - reduced + 2-aminomuconate(2-)  (cytosol)

39. 2-aminomuconate reductase, EC 1.5.1.-
   H2O + proton + Nicotinamide adenine dinucleotide phosphate - reduced + 2-aminomuconate(2-) -> Ammonium + Nicotinamide adenine dinucleotide phosphate + 2-oxoadipate(2-)  (cytosol)

40. 2-oxoadipate shuttle (cytosol/mitochondria)
   2-Oxoglutarate [mitochondrion] + 2-oxoadipate(2-) [cytosol] <-> 2-Oxoglutarate [cytosol] + 2-oxoadipate(2-) [mitochondrion]
   Genes: SLC25A21

41. L-Kynurenine:2-oxoglutarate aminotransferase, EC 2.6.1.7
   2-Oxoglutarate + L-kynurenine -> L-glutamate(1-) + 4-(2-aminophenyl)-2,4-dioxobutanoate  (cytosol)
   Genes: (AADAT) or (KYAT1) or (AADAT)

42. 4-(2-Aminophenyl)-2,4-dioxobutanoate dehydratase
   4-(2-aminophenyl)-2,4-dioxobutanoate -> H2O + kynurenate  (cytosol)

43. Quinolinate Synthase  Eukaryotic
   cis,cis-2-amino-3-(3-oxoprop-1-enyl)but-2-enedioate -> H2O + proton + Quinolinate  (cytosol)

44. L-Formylkynurenine hydrolase, EC 3.7.1.3
   H2O + N-formyl-L-kynurenine -> proton + L-alanine + N-formylanthranilate  (cytosol)
   Genes: KYNU

Subsystem: Tryptophan metabolism